Cardiolipin Biosynthesis CL(a-15:0/17:0/a-17:0/i-24:0) (SMP0302550)

Organism: Mus musculus
Category: Metabolite Pathway / Metabolic

Summary
Cardiolipin (CL) is an important component of the inner mitochondrial membrane where it constitutes about 20% of the total lipid composition. It is essential for the optimal function of numerous enzymes that are involved in mitochondrial energy metabolism (Wikipedia). Cardiolipin biosynthesis occurs mainly in the mitochondria, but there also exists an alternative synthesis route for CDP-diacylglycerol that takes place in the endoplasmic reticulum. This second route may supplement this pathway. All membrane-localized enzymes are coloured dark green in the image. First, dihydroxyacetone phosphate (or glycerone phosphate) from glycolysis is used by the cytosolic enzyme glycerol-3-phosphate dehydrogenase [NAD(+)] to synthesize sn-glycerol 3-phosphate. Second, the mitochondrial outer membrane enzyme glycerol-3-phosphate acyltransferase esterifies an acyl-group to the sn-1 position of sn-glycerol 3-phosphate to form 1-acyl-sn-glycerol 3-phosphate (lysophosphatidic acid or LPA). Third, the enzyme 1-acyl-sn-glycerol-3-phosphate acyltransferase converts LPA into phosphatidic acid (PA or 1,2-diacyl-sn-glycerol 3-phosphate) by esterifying an acyl-group to the sn-2 position of the glycerol backbone. PA is then transferred to the inner mitochondrial membrane to continue cardiolipin synthesis. Fourth, magnesium-dependent phosphatidate cytidylyltransferase catalyzes the conversion of PA into CDP-diacylglycerol. Fifth, CDP-diacylglycerol--glycerol-3-phosphate 3-phosphatidyltransferase synthesizes phosphatidylglycerophosphate (PGP). Sixth, phosphatidylglycerophosphatase and protein-tyrosine phosphatase dephosphorylates PGP to form phosphatidylglycerol (PG). Last, cardiolipin synthase catalyzes the synthesis of cardiolipin by transferring a phosphatidyl group from a second CDP-diacylglycerol to PG. It requires a divalent metal cation cofactor.

References
PMID 3027100, PMID 3755721, PMID 3015943, PMID 1721057, PMID 16682971, PMID 16141072